AGORA2 Erysipelotrichaceae nov ERR1203923: Urea cycle
Organism: Erysipelotrichaceae nov ERR1203923
4 reactions and 3 genes.

reaction | equation | compartment | EC | gene rule | PMID
N-acetylglutamate synthase | Acetyl-CoA + L-glutamate → N-acetyl-L-glutamate(2-) + CoA + H+ | cytosol | 2.3.1.1 | ERR1203923.contigs.RAST.CDS.4174 | -
N-acetyl-g-glutamyl-phosphate reductase | 2-acetamido-5-oxopentanoate + NADP+ + phosphate ⇌ N-acetyl-L-gamma-glutamyl phosphate(3-) + H+ + NADPH | cytosol | 1.2.1.38 | ERR1203923.contigs.RAST.CDS.4173 | -
L-Glutamate 5-Semialdehyde Dehydratase (Spontaneous) | L-Glutamate 5-semialdehyde → 1-Pyrroline-5-carboxylate + H2O + H+ | cytosol | - | - | -
ornithine carbamoyltransferase | Carbamoyl phosphate + Ornithine ⇌ L-citrulline + H+ + phosphate | cytosol | 2.1.3.3 | ERR1203923.contigs.RAST.CDS.4177 | -

Genes: ERR1203923.contigs.RAST.CDS.4174, ERR1203923.contigs.RAST.CDS.4173, ERR1203923.contigs.RAST.CDS.4177